Glycerolipid metabolism in Jonesia denitrificans (strain ATCC 14870 / DSM 20603 / CIP 55134)
Subsystem of Path2Models BMID000000140804, a genome-scale metabolic model of Jonesia denitrificans (strain ATCC 14870 / DSM 20603 / CIP 55134). It holds 12 reactions and 13 genes.
The model assigns no subsystems; reactions are grouped by the KEGG pathway of their KEGG reaction, so a group may be only a fragment of its pathway. Arrows are two-way because the pipeline did not curate directions.

- H(+) + 3-phospho-D-glycerate + ADP <=> D-glycerate + ATP in the intracellular. ATP:(R)-glycerate 3-phosphotransferase (EC 2.7.1.31), encoded by Jden_1457.
- H2O + D-glyceraldehyde + NAD(+) <=> 2 H(+) + NADH(2-) + D-glycerate in the intracellular. D-Glyceraldehyde:NAD+ oxidoreductase (EC 1.2.1.3), encoded by Jden_1965.
- H(+) + NADH(2-) + glycerone <=> NAD(+) + alditol in the intracellular. glycerol:NAD+ 2-oxidoreductase (EC 1.1.1.1, 1.1.1.14, 1.1.1.287, 1.1.1.6, 1.1.99.22), no gene assigned.
- H(+) + sn-glycerol 3-phosphate(2-) + ADP <=> ATP + alditol in the intracellular. ATP:glycerol 3-phosphotransferase (EC 2.7.1.30), encoded by Jden_0485 or MetaCyc_GH77_498_MONOMER.
- H2O + sn-glycerol 3-phosphate(2-) <=> alditol + phosphate in the intracellular. sn-glycerol-3-phosphate phosphohydrolase (EC 3.1.3.21), encoded by Jden_0485.
- H2O + a monoacylglycerol <=> H(+) + fatty acid anion + alditol in the intracellular. 1-acylglycerol acylhydrolase (EC 3.1.1.23, 3.1.1.79), no gene assigned.
- H2O + a triacylglycerol <=> H(+) + 1,2-diacyl-sn-glycerol + fatty acid anion in the intracellular. triacylglycerol acylhydrolase (EC 3.1.1.3, 3.1.1.34, 3.1.1.79), encoded by MetaCyc_GH77_1926_MONOMER or MetaCyc_GH77_2072_MONOMER.
- H(+) + a 1,2-diacylglycerol-3-phosphate + ADP <=> ATP + 1,2-diacyl-sn-glycerol in the intracellular. ATP:1,2-diacylglycerol 3-phosphotransferase (EC 2.7.1.107), encoded by MetaCyc_GH77_268_MONOMER.
- a 1,2-diacylglycerol-3-phosphate + CoA <=> 1-acyl-sn-glycerol 3-phosphate + acyl-CoA in the intracellular. acyl-CoA:1-acyl-sn-glycerol-3-phosphate 2-O-acyltransferase (EC 2.3.1.51), encoded by Jden_1439.
- CoA + 1-acyl-sn-glycerol 3-phosphate <=> acyl-CoA + sn-glycerol 3-phosphate(2-) in the intracellular. acyl-CoA:sn-glycerol-3-phosphate 1-O-acyltransferase (EC 2.3.1.15), no gene assigned.
- H(+) + ADP + glycerone phosphate <=> ATP + glycerone in the intracellular. ATP:glycerone phosphotransferase (EC 2.7.1.29), encoded by Jden_0972 or Jden_0973 or MetaCyc_GH77_1004_MONOMER or MetaCyc_GH77_1003_MONOMER.
- 3-[alpha-D-galactosyl-(1->6)-beta-D-galactosyl]-1,2-diacyl-sn-glycerol + H2O <=> D-galactopyranose + 1,2-diacyl-3-beta-D-galactosyl-sn-glycerol in the intracellular. Digalactosyl-diacylglycerol galactohydrolase (EC 3.2.1.22), encoded by Jden_2479.